A KEGG organism pathway
Organism: Mesorhizobium sp. Pch-S (Prokaryotes > Bacteria > Alphaproteobacteria > Mesorhizobium)
Projected from a reference pathway through KEGG orthologs, so not all of it need apply to this organism.

Interactions and regulation (reference wiring, genes placed by orthology):
  ptsP activates C1M53_10010 [ptsH] by phosphorylation.
  C1M53_10010 [ptsH] activates C1M53_10015 [manXa], the complex of C1M53_03685 [srlB] + C1M53_03695 [srlA] and the complex of C1M53_18005 [gatB] + C1M53_17995 [gatC] + C1M53_18000 [gatA] by phosphorylation.
  C1M53_10015 [manXa] is linked to D-Mannose 6-phosphate (relation type not given).
  The complex of C1M53_18005 [gatB] + C1M53_17995 [gatC] + C1M53_18000 [gatA] is linked to Galactitol 1-phosphate (relation type not given).
  The complex of C1M53_03685 [srlB] + C1M53_03695 [srlA] is linked to Sorbitol 6-phosphate (relation type not given).
  D-Mannose is linked to C1M53_10015 [manXa] (relation type not given).
  Nitrogen is linked to ptsN (relation type not given).
  D-Sorbitol is linked to the complex of C1M53_03685 [srlB] + C1M53_03695 [srlA] (relation type not given).
  Galactitol is linked to the complex of C1M53_18005 [gatB] + C1M53_17995 [gatC] + C1M53_18000 [gatA] (relation type not given).

Genes:
  ptsP (C1M53_03680): phosphoenolpyruvate--protein phosphotransferase [K08483; EC 2.7.3.9]
  C1M53_10010: HPr family phosphocarrier protein [K02784]
  C1M53_10015: PTS fructose transporter subunit IIA [K02793; EC 2.7.1.191]
  C1M53_03685: PTS cellobiose transporter subunit IIB [K02781; EC 2.7.1.198]
  C1M53_03695: PTS beta-glucoside transporter subunit IIABC [K02783]
  C1M53_18000: PTS sugar transporter subunit IIA [K02773; EC 2.7.1.200]
  C1M53_18005: PTS galactitol transporter subunit IIB [K02774; EC 2.7.1.200]
  C1M53_17995: PTS sugar transporter subunit IIC [K02775]
  ptsP (C1M53_15160): phosphoenolpyruvate--protein phosphotransferase [K08484; EC 2.7.3.9]
  ptsN (C1M53_16980): PTS IIA-like nitrogen-regulatory protein PtsN [K02806; EC 2.7.1.-]

Name of this pathway: Phosphotransferase system (PTS) - Mesorhizobium sp. Pch-S
KEGG pathway mesp02060
Class: Environmental Information Processing > Membrane transport

The phosphoenolpyruvate (PEP)-dependent phosphotransferase system (PTS) is a major mechanism used by bacteria for uptake of carbohydrates, particularly hexoses, hexitols, and disaccharides, where the source of energy is from PEP. The PTS consists of two general components, enzyme I (EI) and histidine phosphocarrier protein (HPr), and of membrane-bound sugar specific permeases (enzymes II). Each enzyme II (EII) complex consists of one or two hydrophobic integral membrane domains (domains C and D) and two hydrophilic domains (domains A and B). EII complexes may exist as distinct proteins or as a single multidomain protein. The PTS catalyzes the uptake of carbohydrates and their conversion into their respective phosphoesters during transport. There are four successive phosphoryl transfers in the PTS. Initial autophosphorylation of EI, using PEP as a substrate, is followed by transfer of the phosphoryl group from EI to HPr. EIIA catalyzes the self-phosphoryl transfer from HPr after which the phosphoryl group is transferred to histidine or cysteine residues of EIIB. The sugar is transported through the membrane-bound EIIC and is phosphorylated by the appropriate sugar-specific EIIB.
